Pyrimidine synthesis in Streptococcus sanguinis SK150
Subsystem of AGORA2 Streptococcus sanguinis SK150, a genome-scale metabolic model of Streptococcus sanguinis SK150, version 2.01. It holds 22 reactions and 17 genes.

reaction | equation | compartment | EC | gene rule | PMID
CBPS: Carbamoyl-Phosphate Synthase (Glutamine-Hydrolysing) | 2 ATP + L-glutamine + H2O + Bicarbonate → 2 ADP + Carbamoyl phosphate + L-glutamate + 2 H+ + phosphate | cytosol | 6.3.5.5 | 888811.3.1139_4.peg or 888811.3.1140_1.peg | -
ASPCT: aspartate carbamoyltransferase | L-aspartate + Carbamoyl phosphate → N-Carbamoyl-L-aspartate + H+ + phosphate | cytosol | 2.1.3.2 | 888811.3.1138_5.peg | -
DHORTS: Dihydroorotase | (S)-dihydroorotate + H2O ⇌ N-Carbamoyl-L-aspartate + H+ | cytosol | 3.5.2.3 | 888811.3.1217_6.peg | -
CTPS2: CTP Synthase (Glutamine) | ATP + L-glutamine + H2O + UTP → ADP + CTP + L-glutamate + 2 H+ + phosphate | cytosol | 6.3.4.2 | 888811.3.507_19.peg | -
DHORDfum: Fumarate dependent DHORD | (S)-dihydroorotate + Fumarate → Orotate + Succinate | cytosol | 1.3.98.1 | 888811.3.2062_9.peg | -
OROTPT: Orotidine-5-phosphate pyrophosphate phosphoribosyltransferase | Orotate + 5-Phospho-alpha-D-ribose 1-diphosphate → Orotidine 5-phosphate + Diphosphate | cytosol | 2.4.2.10 | 888811.3.1212_13.peg | -
OMPDC: Orotidine-5-Phosphate Decarboxylase | H+ + Orotidine 5-phosphate → CO2 + UMP | cytosol | 4.1.1.23 | 888811.3.1211_14.peg | -
URIK1: Uridine Kinase (ATP:Uridine) | ATP + Uridine → ADP + H+ + UMP | cytosol | 2.7.1.213, 2.7.1.48 | HMPREF9383_RS03845 or WP_032907433.1 | -
URIK10: cytidine kinase (dCTP:Cytidine) | Cytidine + dCTP → CMP + dCDP + H+ | cytosol | 2.7.1.48 | HMPREF9383_RS03845 | -
URIK11: cytidine kinase (dUTP:Cytidine) | Cytidine + dUTP → CMP + dUDP + H+ | cytosol | 2.7.1.48 | HMPREF9383_RS03845 | -
URIK12: cytidine kinase (dATP:Cytidine) | Cytidine + dATP → CMP + dADP + H+ | cytosol | 2.7.1.48 | HMPREF9383_RS03845 | -
URIK13: cytidine kinase (dGTP:Cytidine) | Cytidine + dGTP → CMP + dGDP + H+ | cytosol | 2.7.1.48 | HMPREF9383_RS03845 | -
URIK14: cytidine kinase (dTTP:Cytidine) | Cytidine + dTTP → CMP + dTDP + H+ | cytosol | 2.7.1.48 | HMPREF9383_RS03845 | -
URIK2: uridine kinase (GTP:Uridine) | GTP + Uridine → GDP + H+ + UMP | cytosol | 2.7.1.48 | HMPREF9383_RS03845 or WP_032907433.1 | -
URIK3: uridine kinase (ITP:Uridine) | ITP(3-) + Uridine → H+ + IDP(3-) + UMP | cytosol | 2.7.1.48 | HMPREF9383_RS03845 or WP_032907433.1 | -
URIK4: uridine kinase (UTP:Uridine) | Uridine + UTP → H+ + UDP + UMP | cytosol | 2.7.1.48 | HMPREF9383_RS03845 | -
URIK5: uridine kinase (dCTP:Uridine) | dCTP + Uridine → dCDP + H+ + UMP | cytosol | 2.7.1.48 | HMPREF9383_RS03845 | -
URIK6: uridine kinase (dUTP:Uridine) | dUTP + Uridine → dUDP + H+ + UMP | cytosol | 2.7.1.48 | HMPREF9383_RS03845 | -
URIK7: uridine kinase (dATP:Uridine) | dATP + Uridine → dADP + H+ + UMP | cytosol | 2.7.1.48 | HMPREF9383_RS03845 | -
URIK8: uridine kinase (dGTP:Uridine) | dGTP + Uridine → dGDP + H+ + UMP | cytosol | 2.7.1.48 | HMPREF9383_RS03845 | -
URIK9: uridine kinase (dTTP:Uridine) | dTTP + Uridine → dTDP + H+ + UMP | cytosol | 2.7.1.48 | HMPREF9383_RS03845 | -
YUMPS: yUMP synthetase | alpha-D-Ribose 5-phosphate + uracil ⇌ H2O + Pseudouridine 5-phosphate | cytosol | 4.2.1.70 | (HMPREF9383_RS03720 and HMPREF9383_RS08600) or (unknown gene and (HMPREF9383_RS02325 or HMPREF9383_RS08915) and (HMPREF9383_RS07415 or WP_002909097.1) and unknown gene and HMPREF9383_RS04320 and unknown gene) | -